One subsystem of RA7 (SystemsBioinformatics/pub-data), a genome-scale metabolic model of Pseudomonas putida KT2440: 4 reactions and 3 genes.

1. dTDP kinase, EC 2.7.4.6
   ATP + dTDP -> ADP + dTTP  (system)
   Genes: PP_0849

2. CDP reductase, EC 1.17.4.1
   CDP + Red-Thioredoxin -> dCDP + Ox-Thioredoxin + H2O  (system)
   Genes: PP_1179

3. dCDP kinase, EC 2.7.4.6
   ATP + dCDP -> ADP + dCTP  (system)
   Genes: PP_0849

4. thymidylate synthase;dTMP synthase;5,10-methylenetetrahydrofolate:dUMP C-methyltransferase, EC 2.1.1.45
   dUMP + (-)CH2H4folate -> DIHYDROFOLATE-GLU-N + dTMP  (system)
   Genes: PP_5141

Genes: PP_0849, PP_1179, PP_5141

Subsystem: pyrimidine deoxyribonucleotides biosynthesis from CTP